Phosphatidylcholine Biosynthesis PC(14:0/20:0) (SMP0080442, PW081458)

Organism: Bos taurus
Category: Metabolic

Summary
Phosphatidylcholines (PC) are a class of phospholipids that incorporate a phosphocholine headgroup into a diacylglycerol backbone. They are the most abundant phospholipid in eukaryotic cell membranes and has both structural and signalling roles. In eukaryotes, there exist two phosphatidylcholine biosynthesis pathways: the Kennedy pathway and the methylation pathway. The Kennedy pathway begins with the direct phosphorylation of free choline into phosphocholine followed by conversion into CDP-choline and subsequently phosphatidylcholine. It is the major synthesis route in animals. The methylation pathway involves the 3 successive methylations of phosphatidylethanolamine to form phosphatidylcholine. The first reaction of the Kennedy pathway involves the cytosol-localized enzyme choline/ethanolamine kinase catalyzing the conversion of choline into phosphocholine. Second, choline-phosphate cytidylyltransferase, localized to the endoplasmic reticulum membrane, catalyzes the conversion of phosphocholine to CDP-choline. Last, choline/ethanolaminephosphotransferase catalyzes phosphatidylcholine biosynthesis from CDP-choline. It requires either magnesium or manganese ions as cofactors. A parallel Kennedy pathway forms phosphatidylethanolamine from ethanolamine - the only difference being a different enzyme, ethanolamine-phosphate cytidylyltransferase, catalyzing the second step. Phosphatidylethanolamine is also synthesized from phosphatidylserine in the mitochondrial membrane by phosphatidylserine decarboxylase. Phosphatidylethanolamine funnels into the methylation pathway in which phosphatidylethanolamine N-methyltransferase (PEMT) then catalyzes three sequential N-methylation steps to convert phosphatidylethanolamine to phosphatidylcholine. PEMT uses S-adenosyl-L-methionine as a methyl donor.

Steps
1. PS(14:0/20:0) => PE(14:0/20:0) + Carbon dioxide; catalyst: Phosphatidylserine decarboxylase proenzyme, mitochondrial (PISD)
2. Transport: PE(14:0/20:0) [Mitochondrial Inner Membrane] => PE(14:0/20:0) [Mitochondrial membrane]
3. Transport: PE(14:0/20:0) [Endoplasmic Reticulum Membrane] => PE(14:0/20:0) [Mitochondrial membrane]
4. PE(14:0/20:0) + S-Adenosylmethionine => S-Adenosylhomocysteine + PE-NMe(14:0/20:0); catalyst: Phosphatidylethanolamine N-methyltransferase (PEMT)
5. PE-NMe(14:0/20:0) + S-Adenosylmethionine => S-Adenosylhomocysteine + PE-NMe2(14:0/20:0); catalyst: Phosphatidylethanolamine N-methyltransferase (PEMT); EC 2.1.1.71
6. PE-NMe2(14:0/20:0) + S-Adenosylmethionine => S-Adenosylhomocysteine + PC(14:0/20:0); catalyst: Phosphatidylethanolamine N-methyltransferase (PEMT); EC 2.1.1.71
7. Transport: PC(14:0/20:0) [Endoplasmic Reticulum Membrane] => PC(14:0/20:0) [Mitochondrial membrane]
8. Ethanolamine + Adenosine triphosphate => Adenosine diphosphate + Hydrogen Ion + O-Phosphoethanolamine; catalyst: Choline kinase alpha (CHKA); EC 2.7.1.82
9. Cytidine triphosphate + O-Phosphoethanolamine => CDP-Ethanolamine + Pyrophosphate; catalyst: Ethanolamine-phosphate cytidylyltransferase (PCYT2); EC 2.7.7.14
10. CDP-Ethanolamine + DG(14:0/20:0/0:0) => Cytidine monophosphate + PE(14:0/20:0); catalyst: Ethanolaminephosphotransferase 1 (SELENOI)
11. Choline + Adenosine triphosphate => Adenosine diphosphate + Phosphorylcholine; catalyst: Choline kinase alpha (CHKA)
12. Cytidine triphosphate + Phosphorylcholine => CDP-Choline + Pyrophosphate; catalyst: Ethanolamine-phosphate cytidylyltransferase (PCYT2); EC 2.7.7.15
13. DG(14:0/20:0/0:0) + CDP-Choline => Cytidine monophosphate + PC(14:0/20:0) + Hydrogen Ion; catalyst: Ethanolaminephosphotransferase 1 (SELENOI)

Proteins
Phosphatidylethanolamine N-methyltransferase (PEMT, Q7YRH6); Phosphatidylserine decarboxylase proenzyme, mitochondrial (PISD, Q58DH2); Ethanolamine-phosphate cytidylyltransferase (PCYT2, Q5EA75); Choline kinase alpha (CHKA, F1MI39); Ethanolaminephosphotransferase 1 (SELENOI, Q17QM4)

Metabolites
Adenosine diphosphate; Adenosine triphosphate; CDP-Choline; CDP-Ethanolamine; Carbon dioxide; Choline; Cytidine monophosphate; Cytidine triphosphate; DG(14:0/20:0/0:0); Ethanolamine; Hydrogen Ion; O-Phosphoethanolamine; PC(14:0/20:0); PE(14:0/20:0); PE-NMe(14:0/20:0); PE-NMe2(14:0/20:0); PS(14:0/20:0); Phosphorylcholine; Pyrophosphate; S-Adenosylhomocysteine; S-Adenosylmethionine